One subsystem of nl2_transposed_filled_constrained (YahyaFarooqi/AntiGEM), a genome-scale metabolic model of Bacillus subtilis subsp. subtilis str. 168: 3 reactions and 10 genes.
The model file names no subsystems; reactions are grouped by the subsystem or pathway that their identifiers have in BiGG, VMH, KEGG or MetaCyc, so a group may be only a fragment of its pathway.

reaction | equation | compartment | EC | gene rule | PMID
Cytochrome c reductase  menaquinol 7 3 protons | 2 Ferricytochrome c C42H50FeN8O6S2 [cytosol] + H+ [cytosol] + Menaquinol 7 [cytosol] -> 2 Ferrocytochrome c C42H50FeN8O6S2 [cytosol] + 3 H+ [extracellular space] + Menaquinone 7 [cytosol] | several | - | qcrA and qcrB and qcrC | -
Cytochrome c oxidase  He   2 | 2 Ferrocytochrome c C42H50FeN8O6S2 [cytosol] + 6 H+ [cytosol] + 0.5 O2 [cytosol] -> 2 Ferricytochrome c C42H50FeN8O6S2 [cytosol] + H2O [cytosol] + 4 H+ [extracellular space] | several | 1.9.3.1 | ctaC and ctaD and ctaE and ctaF | -
NADH dehydrogenase  Menaquinone 7  no proton | H+ + Menaquinone 7 + NADH -> Menaquinol 7 + NAD+ | cytosol | - | yutJ or ndh or yumB | -

Subsystem: Membrane bioenergetics